MGYG000314508.gff (ParkinsonLab/ChickenGIT_modeling): Cysteine and methionine metabolism
Organism: an organism or community that the file does not name
3 reactions.
The model file names no subsystems; reactions are grouped by the subsystem or pathway that their identifiers have in BiGG, VMH, KEGG or MetaCyc, so a group may be only a fragment of its pathway.

- H2O + S-Adenosyl-homocysteine <-> Adenosine + Homocysteine in the cytosol. S-Adenosyl-L-homocysteine hydrolase (EC 3.3.1.1), no gene assigned. KEGG R00192; MetaNetX MNXR95492.
- 5-Methyltetrahydrofolate + Homocysteine -> L-Methionine + Tetrahydrofolate in the cytosol. 5-Methyltetrahydrofolate:L-homocysteine S-methyltransferase (EC 2.1.1.13), no gene assigned. KEGG R00946; MetaNetX MNXR101481.
- H2O + L-Cysteine -> H+ + NH3 + Pyruvate + H2S in the cytosol. L-Cysteine hydrogen-sulfide-lyase (deaminating; pyruvate-forming) (EC 4.4.1.1, 4.4.1.28), no gene assigned. KEGG R00782; MetaNetX MNXR96994.